One subsystem of AGORA 1.03 Fusobacterium nucleatum subsp. vincentii 3_1_27, a genome-scale metabolic model of Fusobacterium nucleatum subsp. vincentii 3_1_27: 5 reactions.

reaction | equation | compartment | EC | gene rule | PMID
formamidase | Formamide + H2O -> Formate + Ammonium | cytosol | 3.5.1.49 | - | -
Glycolaldehyde Dehydrogenase | glycolaldehyde + H2O + NAD+ -> glycolate + 2 H+ + NADH | cytosol | 1.2.1.21 | - | -
Glycolate dehydrogenase (NAD) | glycolate + NAD+ <-> glyoxylate + H+ + NADH | cytosol | - | - | -
glyoxalate carboligase | 2 glyoxylate + H+ -> 2-Hydroxy-3-oxopropanoate + CO2 | cytosol | 4.1.1.47 | - | -
tartronate semialdehyde reductase | 2-Hydroxy-3-oxopropanoate + H+ + NADH <-> D-glycerate + NAD+ | cytosol | 1.1.1, 1.1.1.60 | - | -

Subsystem: Glyoxylate and dicarboxylate metabolism